Pentose phosphate pathway in Staphylococcus aureus subsp aureus 21200
Subsystem of AGORA2 Staphylococcus aureus subsp aureus 21200, a genome-scale metabolic model of Staphylococcus aureus subsp aureus 21200, version 2.01. It holds 21 reactions and 21 genes.

- ATP + 2-deoxy-D-ribose → 2-deoxy-D-ribose 5-phosphate(2-) + ADP + proton in the cytosol. Deoxyribokinase (EC 2.7.1.15), encoded by SA21200_RS04160.
- 2-deoxy-D-ribose 5-phosphate(2-) ⇌ Acetaldehyde + Glyceraldehyde 3-phosphate in the cytosol. 2-Deoxy-D-ribose-5-phosphate acetaldehyde-lyase (EC 4.1.2.4), encoded by SA21200_RS10995 or SA21200_RS13365.
- Glyceraldehyde 3-phosphate + Sedoheptulose 7-phosphate ⇌ D-Erythrose 4-phosphate + D-Fructose 6-phosphate in the cytosol. Transaldolase (EC 2.2.1.2), encoded by 904730.3.1123_41.peg.
- Sedoheptulose 1,7-bisphosphate ⇌ Dihydroxyacetone phosphate + D-Erythrose 4-phosphate in the cytosol. Sedoheptulose 1,7-bisphosphate D-glyceraldehyde-3-phosphate-lyase (EC 4.1.2.13), encoded by SA21200_RS13305 or SA21200_RS04525.
- D-Erythrose 4-phosphate + D-xylulose 5-phosphate(2-) ⇌ D-Fructose 6-phosphate + Glyceraldehyde 3-phosphate in the cytosol. Transketolase (EC 2.2.1.1), encoded by 904730.3.1394_43.peg or 904730.3.1395_44.peg or 904730.3.211_42.peg.
- alpha-D-Ribose 5-phosphate + D-xylulose 5-phosphate(2-) ⇌ Glyceraldehyde 3-phosphate + Sedoheptulose 7-phosphate in the cytosol. Transketolase (EC 2.2.1.1), encoded by 904730.3.1394_43.peg or 904730.3.1395_44.peg or 904730.3.211_42.peg.
- ATP + Sedoheptulose 7-phosphate → ADP + proton + Sedoheptulose 1,7-bisphosphate in the cytosol. ATPSedoheptulose 7-phosphate 1-phosphotransferase (EC 2.7.1.11), encoded by SA21200_RS06660.
- 2-Deoxy-D-ribose 1-phosphate ⇌ 2-deoxy-D-ribose 5-phosphate(2-) in the cytosol. 2-Deoxy-D-Ribose 1-Phosphate 1, 5-Phosphomutase Ec:5.4.2.7, encoded by SA21200_RS11000.
- beta-D-glucose 6-phosphate + Nicotinamide adenine dinucleotide phosphate ⇌ 6-phospho-D-glucono-1,5-lactone + proton + Nicotinamide adenine dinucleotide phosphate - reduced in the cytosol. beta-D-Glucose-6-phosphateNADP+ 1-oxoreductase (EC 1.1.1.49), encoded by 904730.3.369_46.peg.
- 6-phospho-D-glucono-1,5-lactone + Water → 6-Phospho-D-gluconate + proton in the cytosol. 6-Phosphogluconolactonase (EC 3.1.1.31), encoded by 904730.3.798_32.peg.
- 6-Phospho-D-gluconate + Nicotinamide adenine dinucleotide phosphate → Carbon dioxide + Nicotinamide adenine dinucleotide phosphate - reduced + D-ribulose 5-phosphate(2-) in the cytosol. Phosphogluconate Dehydrogenase (EC 1.1.1.351, 1.1.1.44), encoded by 904730.3.374_18.peg.
- D-ribulose 5-phosphate(2-) ⇌ D-xylulose 5-phosphate(2-) in the cytosol. Ribulose 5-Phosphate 3-Epimerase (EC 5.1.3.1), encoded by SA21200_RS14420.
- alpha-D-Ribose 5-phosphate ⇌ D-ribulose 5-phosphate(2-) in the cytosol. Ribose-5-Phosphate Isomerase (EC 5.3.1.6), encoded by SA21200_RS11935.
- D-Glucose 6-phosphate + Nicotinamide adenine dinucleotide phosphate → 6-phospho-D-glucono-1,5-lactone + proton + Nicotinamide adenine dinucleotide phosphate - reduced in the cytosol. glucose 6-phosphate dehydrogenase, encoded by 904730.3.369_46.peg.
- ATP + D-gluconate → 6-Phospho-D-gluconate + ADP + proton in the cytosol. gluconokinase (EC 2.7.1.12), encoded by SA21200_RS12720.
- alpha-D-Ribose 1-phosphate ⇌ alpha-D-Ribose 5-phosphate in the cytosol. Phosphopentomutase (EC 5.4.2.-, 5.4.2.2, 5.4.2.7), encoded by SA21200_RS11000.
- ATP + alpha-D-Ribose 5-phosphate ⇌ AMP + proton + 5-Phospho-alpha-D-ribose 1-diphosphate in the cytosol. Phosphoribosylpyrophosphate Synthetase (EC 2.7.6.1), encoded by SA21200_RS13640.
- ATP + D-ribose → ADP + proton + alpha-D-Ribose 5-phosphate in the cytosol. Ribokinase (EC 2.7.1.15), encoded by SA21200_RS04160.
- ATP + D-ribulose → ADP + proton + D-ribulose 5-phosphate(2-) in the cytosol. D-Ribulokinase (EC 2.7.1.47), encoded by SA21200_RS07405.
- ATP + L-Ribulose → ADP + proton + L-Ribulose 5-phosphate in the cytosol. L-ribulokinase (L-ribulose) (EC 2.7.1.16), encoded by SA21200_RS07405.
- Nicotinamide adenine dinucleotide + xylitol ⇌ proton + Nicotinamide adenine dinucleotide - reduced + D-xylulose in the cytosol. Xylitol Dehydrogenase (D-Xyulose-Forming) (EC 1.1.1.9), encoded by SA21200_RS04100 or SA21200_RS04080.

Genes: SA21200_RS04160, SA21200_RS10995, SA21200_RS13365, SA21200_RS13305, SA21200_RS04525, 904730.3.369_46.peg, 904730.3.374_18.peg, SA21200_RS12720, SA21200_RS06660, 904730.3.798_32.peg, SA21200_RS11000, SA21200_RS13640, SA21200_RS07405, SA21200_RS14420, SA21200_RS11935, 904730.3.1123_41.peg, 904730.3.1394_43.peg, 904730.3.1395_44.peg, 904730.3.211_42.peg, SA21200_RS04100, SA21200_RS04080